A KEGG organism pathway
Organism: Methanosarcina barkeri 227 (Prokaryotes > Archaea > Methanobacteriota > Methanosarcina) (part 1 of 2)
Derived from the reference map by orthology, which does not show that the pathway is active here.

## Reaction sequence 1
1) Pyruvate <=> (S)-2-Acetolactate. (S)-2-Acetolactate + CO2 <=> 2 Pyruvate (R00226, EC 2.2.1.6). Catalysed by acetolactate synthase I/II/III large subunit: MSBR2_0187, MSBR2_0655, MSBR2_1757, MSBR2_2700; acetolactate synthase I/III small subunit: MSBR2_2699.
2) (S)-2-Acetolactate <=> 3-Hydroxy-3-methyl-2-oxobutanoic acid (R05071, EC 1.1.1.86). Catalysed by ketol-acid reductoisomerase: MSBR2_2698.
3) 3-Hydroxy-3-methyl-2-oxobutanoic acid <=> (R)-2,3-Dihydroxy-3-methylbutanoate. (R)-2,3-Dihydroxy-3-methylbutanoate + NADP+ <=> 3-Hydroxy-3-methyl-2-oxobutanoic acid + NADPH + H+ (R04440, EC 1.1.1.86). Catalysed by ketol-acid reductoisomerase: MSBR2_2698.
  Alternative to steps 2-3: (S)-2-Acetolactate => (R)-2,3-Dihydroxy-3-methylbutanoate. (R)-2,3-Dihydroxy-3-methylbutanoate + NADP+ <=> (S)-2-Acetolactate + NADPH + H+ (R04439, EC 1.1.1.86). Catalysed by ketol-acid reductoisomerase: MSBR2_2698.
4) (R)-2,3-Dihydroxy-3-methylbutanoate <=> 3-Methyl-2-oxobutanoic acid. (R)-2,3-Dihydroxy-3-methylbutanoate <=> 3-Methyl-2-oxobutanoic acid + H2O (R04441, EC 4.2.1.9). Catalysed by dihydroxy-acid dehydratase: MSBR2_1068, MSBR2_2403.
5) 3-Methyl-2-oxobutanoic acid <=> L-Valine. L-Valine + 2-Oxoglutarate <=> 3-Methyl-2-oxobutanoic acid + L-Glutamate (R01214, EC 2.6.1.42). Catalysed by branched-chain amino acid aminotransferase: MSBR2_3100.
6) New starting compound: 2-Oxobutanoate <=> (S)-2-Aceto-2-hydroxybutanoate. Pyruvate + 2-Oxobutanoate <=> (S)-2-Aceto-2-hydroxybutanoate + CO2 (R08648, EC 2.2.1.6). Catalysed by acetolactate synthase I/II/III large subunit: MSBR2_0187, MSBR2_0655, MSBR2_1757, MSBR2_2700; acetolactate synthase I/III small subunit: MSBR2_2699.
7) (S)-2-Aceto-2-hydroxybutanoate <=> (R)-3-Hydroxy-3-methyl-2-oxopentanoate (R05069, EC 1.1.1.86). Catalysed by ketol-acid reductoisomerase: MSBR2_2698.
8) (R)-3-Hydroxy-3-methyl-2-oxopentanoate <=> (R)-2,3-Dihydroxy-3-methylpentanoate. (R)-2,3-Dihydroxy-3-methylpentanoate + NADP+ <=> (R)-3-Hydroxy-3-methyl-2-oxopentanoate + NADPH + H+ (R05068, EC 1.1.1.86). Catalysed by ketol-acid reductoisomerase: MSBR2_2698.
9) (R)-2,3-Dihydroxy-3-methylpentanoate <=> (S)-3-Methyl-2-oxopentanoic acid. (R)-2,3-Dihydroxy-3-methylpentanoate <=> (S)-3-Methyl-2-oxopentanoic acid + H2O (R05070, EC 4.2.1.9). Catalysed by dihydroxy-acid dehydratase: MSBR2_1068, MSBR2_2403.
10) (S)-3-Methyl-2-oxopentanoic acid <=> L-Isoleucine. L-Isoleucine + 2-Oxoglutarate <=> (S)-3-Methyl-2-oxopentanoic acid + L-Glutamate (R02199, EC 2.6.1.42). Catalysed by branched-chain amino acid aminotransferase: MSBR2_3100.

## Reaction sequence 2 (genes listed for only part of it)
1) Acetyl-CoA <=> Acetoacetyl-CoA. 2 Acetyl-CoA <=> CoA + Acetoacetyl-CoA (R00238, EC 2.3.1.9). Catalysed by acetyl-CoA C-acetyltransferase: MSBR2_3075.
2) Acetoacetyl-CoA + Acetyl-CoA <=> (S)-3-Hydroxy-3-methylglutaryl-CoA. (S)-3-Hydroxy-3-methylglutaryl-CoA + CoA <=> Acetyl-CoA + H2O + Acetoacetyl-CoA (R01978, EC 2.3.3.10). Catalysed by hydroxymethylglutaryl-CoA synthase: MSBR2_3076.
3) (S)-3-Hydroxy-3-methylglutaryl-CoA <=> (R)-Mevalonate. (R)-Mevalonate + CoA + 2 NADP+ <=> (S)-3-Hydroxy-3-methylglutaryl-CoA + 2 NADPH + 2 H+ (R02082, EC 1.1.1.34). Catalysed by hydroxymethylglutaryl-CoA reductase (NADPH): MSBR2_1683.
4) (R)-Mevalonate <=> (R)-5-Phosphomevalonate. ATP + (R)-Mevalonate <=> ADP + (R)-5-Phosphomevalonate (R02245, EC 2.7.1.36). Catalysed by mevalonate kinase: MSBR2_1899.
5) (R)-5-Phosphomevalonate <=> trans-Anhydromevalonate 5-phosphate. (R)-5-Phosphomevalonate <=> trans-Anhydromevalonate 5-phosphate + H2O (R12894, EC 4.2.1.182). Catalysed by phosphomecalonate degydratase small subunit: MSBR2_2054; phosphomecalonate degydratase large subunit: MSBR2_2053.
6) trans-Anhydromevalonate 5-phosphate <=> Isopentenyl phosphate. trans-Anhydromevalonate 5-phosphate <=> Isopentenyl phosphate + CO2 (R12895, EC 4.1.1.126). Catalysed by flavin prenyltransferase: MSBR2_1842; anhydromevalonate phosphate decarboxylase: MSBR2_2052.
7) From the product of step 3: (R)-Mevalonate <=> (R)-Mevalonate 3-phosphate. Reaction R10779. No gene is listed for this step.
8) (R)-Mevalonate 3-phosphate <=> (R)-Mevalonate 3,5-bisphosphate. Reaction R10780. No gene is listed for this step.
9) (R)-Mevalonate 3,5-bisphosphate <=> Isopentenyl phosphate. Reaction R10781. No gene is listed for this step.
10) Isopentenyl phosphate <=> Isopentenyl diphosphate. ATP + Isopentenyl phosphate <=> ADP + Isopentenyl diphosphate (R10093, EC 2.7.4.26). Catalysed by isopentenyl phosphate kinase: MSBR2_1898.
11) Isopentenyl diphosphate <=> Dimethylallyl diphosphate (R01123, EC 5.3.3.2). Catalysed by isopentenyl-diphosphate Delta-isomerase: MSBR2_1897.

## Reaction sequence 3
1) Chorismate <=> Anthranilate. Chorismate + Ammonia <=> Anthranilate + Pyruvate + H2O (R00985, EC 4.1.3.27). Catalysed by anthranilate synthase component I: MSBR2_0464; anthranilate synthase component II: MSBR2_0465. Alternatively: Chorismate + L-Glutamine <=> Anthranilate + Pyruvate + L-Glutamate (R00986, EC 4.1.3.27). Catalysed by anthranilate synthase component I: MSBR2_0464; anthranilate synthase component II: MSBR2_0465.
2) Anthranilate <=> N-(5-Phospho-D-ribosyl)anthranilate. N-(5-Phospho-D-ribosyl)anthranilate + Diphosphate <=> Anthranilate + 5-Phospho-alpha-D-ribose 1-diphosphate (R01073, EC 2.4.2.18). Catalysed by anthranilate phosphoribosyltransferase: MSBR2_0462.
3) N-(5-Phospho-D-ribosyl)anthranilate <=> 1-(2-Carboxyphenylamino)-1-deoxy-D-ribulose 5-phosphate (R03509, EC 5.3.1.24). Catalysed by phosphoribosylanthranilate isomerase: MSBR2_0463.
4) 1-(2-Carboxyphenylamino)-1-deoxy-D-ribulose 5-phosphate <=> Indoleglycerol phosphate. 1-(2-Carboxyphenylamino)-1-deoxy-D-ribulose 5-phosphate <=> Indoleglycerol phosphate + CO2 + H2O (R03508, EC 4.1.1.48). Catalysed by indole-3-glycerol phosphate synthase: MSBR2_0459.
5) Indoleglycerol phosphate <=> L-Tryptophan. L-Serine + Indoleglycerol phosphate <=> L-Tryptophan + D-Glyceraldehyde 3-phosphate + H2O (R02722, EC 4.2.1.20). Catalysed by tryptophan synthase alpha chain: MSBR2_0461; tryptophan synthase beta chain: MSBR2_0460; tryptophan synthase beta chain: MSBR2_1129.

## Reaction sequence 4
1) 3-Methyl-2-oxobutanoic acid + Acetyl-CoA <=> alpha-Isopropylmalate. alpha-Isopropylmalate + CoA <=> Acetyl-CoA + 3-Methyl-2-oxobutanoic acid + H2O (R01213, EC 2.3.3.13). Catalysed by 2-isopropylmalate synthase: MSBR2_0061.
2) alpha-Isopropylmalate <=> (2R,3S)-3-Isopropylmalate. alpha-Isopropylmalate <=> 2-Isopropylmaleate + H2O (R03968, EC 4.2.1.33). Catalysed by 3-isopropylmalate/(R)-2-methylmalate dehydratase large subunit: MSBR2_0141; 3-isopropylmalate/(R)-2-methylmalate dehydratase small subunit: MSBR2_2152. Then: (2R,3S)-3-Isopropylmalate <=> 2-Isopropylmaleate + H2O (R04001, EC 4.2.1.33). Catalysed by 3-isopropylmalate/(R)-2-methylmalate dehydratase large subunit: MSBR2_0141; 3-isopropylmalate/(R)-2-methylmalate dehydratase small subunit: MSBR2_2152.
3) (2R,3S)-3-Isopropylmalate => 4-Methyl-2-oxopentanoate. (2R,3S)-3-Isopropylmalate + NAD+ <=> (2S)-2-Isopropyl-3-oxosuccinate + NADH + H+ (R04426, EC 1.1.1.85). Catalysed by 3-isopropylmalate dehydrogenase: MSBR2_2153. Then: 4-Methyl-2-oxopentanoate + CO2 <=> (2S)-2-Isopropyl-3-oxosuccinate (R01652). Non-enzymatic.

## Reaction sequence 5
1) D-Glucose 1-phosphate <=> dTDP-glucose. dTTP + D-Glucose 1-phosphate <=> Diphosphate + dTDP-glucose (R02328, EC 2.7.7.24). Catalysed by glucose-1-phosphate thymidylyltransferase: MSBR2_2450, MSBR2_2679; UDP-N-acetylglucosamine diphosphorylase / glucose-1-phosphate thymidylyltransferase / UDP-N-acetylgalactosamine diphosphorylase / glucosamine-1-phosphate N-acetyltransferase / galactosamine-1-phosphate N-acetyltransferase: MSBR2_2453.
2) dTDP-glucose <=> dTDP-4-oxo-6-deoxy-D-glucose. dTDP-glucose <=> dTDP-4-oxo-6-deoxy-D-glucose + H2O (R06513, EC 4.2.1.46). Catalysed by dTDP-glucose 4,6-dehydratase: MSBR2_2681.
3) dTDP-4-oxo-6-deoxy-D-glucose <=> dTDP-4-dehydro-beta-L-rhamnose (R06514, EC 5.1.3.13). Catalysed by dTDP-4-dehydrorhamnose 3,5-epimerase: MSBR2_1378, MSBR2_2682.
4) dTDP-4-dehydro-beta-L-rhamnose <=> dTDP-L-rhamnose. dTDP-L-rhamnose + NADP+ <=> dTDP-4-dehydro-beta-L-rhamnose + NADPH + H+ (R02777, EC 1.1.1.133). Catalysed by dTDP-4-dehydrorhamnose reductase: MSBR2_2680.

## Reaction sequence 6
1) Dimethylallyl diphosphate + Isopentenyl diphosphate <=> Geranyl diphosphate. Dimethylallyl diphosphate + Isopentenyl diphosphate <=> Diphosphate + Geranyl diphosphate (R01658, EC 2.5.1.1). Catalysed by geranylgeranyl diphosphate synthase, type I: MSBR2_1895.
2) Geranyl diphosphate + Isopentenyl diphosphate <=> trans,trans-Farnesyl diphosphate. Geranyl diphosphate + Isopentenyl diphosphate <=> Diphosphate + trans,trans-Farnesyl diphosphate (R02003, EC 2.5.1.10). Catalysed by geranylgeranyl diphosphate synthase, type I: MSBR2_1895.
3) trans,trans-Farnesyl diphosphate + Isopentenyl diphosphate <=> Geranylgeranyl diphosphate. trans,trans-Farnesyl diphosphate + Isopentenyl diphosphate <=> Diphosphate + Geranylgeranyl diphosphate (R02061, EC 2.5.1.29). Catalysed by geranylgeranyl diphosphate synthase, type I: MSBR2_1895.

## Reaction sequence 7
1) Siroheme <=> 12,18-Didecarboxysiroheme. Siroheme <=> 12,18-Didecarboxysiroheme + 2 CO2 (R12000, EC 4.1.1.111). Catalysed by siroheme decarboxylase: MSBR2_1948, MSBR2_1949.
2) 12,18-Didecarboxysiroheme <=> Fe-coproporphyrin III (R12001). Catalysed by Fe-coproporphyrin III synthase: MSBR2_1697.
3) Fe-coproporphyrin III <=> Heme. Fe-coproporphyrin III + 2 S-Adenosyl-L-methionine <=> Heme + 2 CO2 + 2 5'-Deoxyadenosine + 2 L-Methionine (R12002, EC 1.3.98.6). Catalysed by AdoMet-dependent heme synthase: MSBR2_1947.

## Reaction sequence 8
1) L-Serine <=> O-Acetyl-L-serine. L-Serine + Acetyl-CoA <=> O-Acetyl-L-serine + CoA (R00586, EC 2.3.1.30). Catalysed by serine O-acetyltransferase: MSBR2_1158, MSBR2_1606, MSBR2_3005, MSBR2_3314.
2) O-Acetyl-L-serine + Hydrogen sulfide <=> L-Cysteine. O-Acetyl-L-serine + Hydrogen sulfide <=> L-Cysteine + Acetate (R00897, EC 2.5.1.47). Catalysed by cysteine synthase: MSBR2_1157.

## Reaction sequence 9 (genes listed for only part of it)
1) 5-Phospho-alpha-D-ribose 1-diphosphate <=> 1-(5-Phospho-D-ribosyl)-ATP. 1-(5-Phospho-D-ribosyl)-ATP + Diphosphate <=> ATP + 5-Phospho-alpha-D-ribose 1-diphosphate (R01071, EC 2.4.2.17). Catalysed by ATP phosphoribosyltransferase: MSBR2_2136.
2) 1-(5-Phospho-D-ribosyl)-ATP <=> Phosphoribosyl-AMP. 1-(5-Phospho-D-ribosyl)-ATP + H2O <=> Phosphoribosyl-AMP + Diphosphate (R04035, EC 3.6.1.31). Catalysed by phosphoribosyl-ATP pyrophosphohydrolase: MSBR2_0140.
3) Phosphoribosyl-AMP <=> 5-(5-Phospho-D-ribosylaminoformimino)-1-(5-phosphoribosyl)-imidazole-4-carboxamide. Phosphoribosyl-AMP + H2O <=> 5-(5-Phospho-D-ribosylaminoformimino)-1-(5-phosphoribosyl)-imidazole-4-carboxamide (R04037, EC 3.5.4.19). Catalysed by phosphoribosyl-AMP cyclohydrolase: MSBR2_1520.
4) 5-(5-Phospho-D-ribosylaminoformimino)-1-(5-phosphoribosyl)-imidazole-4-carboxamide <=> N-(5'-Phospho-D-1'-ribulosylformimino)-5-amino-1-(5''-phospho-D-ribosyl)-4-imidazolecarboxamide (R04640, EC 5.3.1.16). Catalysed by phosphoribosylformimino-5-aminoimidazole carboxamide ribotide isomerase: MSBR2_2135, MSBR2_3308.
5) N-(5'-Phospho-D-1'-ribulosylformimino)-5-amino-1-(5''-phospho-D-ribosyl)-4-imidazolecarboxamide <=> D-erythro-1-(Imidazol-4-yl)glycerol 3-phosphate. N-(5'-Phospho-D-1'-ribulosylformimino)-5-amino-1-(5''-phospho-D-ribosyl)-4-imidazolecarboxamide + L-Glutamine <=> D-erythro-1-(Imidazol-4-yl)glycerol 3-phosphate + 1-(5'-Phosphoribosyl)-5-amino-4-imidazolecarboxamide + L-Glutamate (R04558, EC 4.3.2.10). Catalysed by imidazole glycerol-phosphate synthase subunit HisF: MSBR2_1932; imidazole glycerol-phosphate synthase subunit HisH: MSBR2_1534.
6) D-erythro-1-(Imidazol-4-yl)glycerol 3-phosphate <=> 3-(Imidazol-4-yl)-2-oxopropyl phosphate. D-erythro-1-(Imidazol-4-yl)glycerol 3-phosphate <=> 3-(Imidazol-4-yl)-2-oxopropyl phosphate + H2O (R03457, EC 4.2.1.19). Catalysed by imidazoleglycerol-phosphate dehydratase: MSBR2_2134.
7) 3-(Imidazol-4-yl)-2-oxopropyl phosphate <=> L-Histidinol phosphate. L-Histidinol phosphate + 2-Oxoglutarate <=> 3-(Imidazol-4-yl)-2-oxopropyl phosphate + L-Glutamate (R03243, EC 2.6.1.9). Catalysed by histidinol-phosphate aminotransferase: MSBR2_2257.
8) L-Histidinol phosphate <=> L-Histidinol. Reaction R03013. No gene is listed for this step.
9) L-Histidinol <=> L-Histidinal. L-Histidinol + NAD+ <=> L-Histidinal + NADH + H+ (R03012, EC 1.1.1.23). Catalysed by histidinol dehydrogenase: MSBR2_1147.
10) L-Histidinal <=> L-Histidine. L-Histidinal + H2O + NAD+ <=> L-Histidine + NADH + H+ (R01163, EC 1.1.1.23). Catalysed by histidinol dehydrogenase: MSBR2_1147.

## Reaction sequence 10 (genes listed for only part of it)
1) L-Aspartate <=> 4-Phospho-L-aspartate. ATP + L-Aspartate <=> ADP + 4-Phospho-L-aspartate (R00480, EC 2.7.2.4). Catalysed by aspartate kinase: MSBR2_2245.
2) 4-Phospho-L-aspartate <=> L-Aspartate 4-semialdehyde. L-Aspartate 4-semialdehyde + Orthophosphate + NADP+ <=> 4-Phospho-L-aspartate + NADPH + H+ (R02291, EC 1.2.1.11). Catalysed by aspartate-semialdehyde dehydrogenase: MSBR2_2094.
3) L-Aspartate 4-semialdehyde <=> (2S,4S)-4-Hydroxy-2,3,4,5-tetrahydrodipicolinate. L-Aspartate 4-semialdehyde + Pyruvate <=> (2S,4S)-4-Hydroxy-2,3,4,5-tetrahydrodipicolinate + H2O (R10147, EC 4.3.3.7). Catalysed by 4-hydroxy-tetrahydrodipicolinate synthase: MSBR2_3362.
4) (2S,4S)-4-Hydroxy-2,3,4,5-tetrahydrodipicolinate <=> 2,3,4,5-Tetrahydrodipicolinate. 2,3,4,5-Tetrahydrodipicolinate + NAD+ + H2O <=> (2S,4S)-4-Hydroxy-2,3,4,5-tetrahydrodipicolinate + NADH + H+ (R04198, EC 1.17.1.8). Catalysed by 4-hydroxy-tetrahydrodipicolinate reductase: MSBR2_3361. Alternatively: 2,3,4,5-Tetrahydrodipicolinate + NADP+ + H2O <=> (2S,4S)-4-Hydroxy-2,3,4,5-tetrahydrodipicolinate + NADPH + H+ (R04199, EC 1.17.1.8). Catalysed by 4-hydroxy-tetrahydrodipicolinate reductase: MSBR2_3361.
5) 2,3,4,5-Tetrahydrodipicolinate <=> LL-2,6-Diaminoheptanedioate. LL-2,6-Diaminoheptanedioate + 2-Oxoglutarate <=> 2,3,4,5-Tetrahydrodipicolinate + L-Glutamate + H2O (R07613, EC 2.6.1.83). Catalysed by LL-diaminopimelate aminotransferase: MSBR2_1119.
6) LL-2,6-Diaminoheptanedioate <=> meso-2,6-Diaminoheptanedioate. Reaction R02735. No gene is listed for this step.
7) meso-2,6-Diaminoheptanedioate <=> L-Lysine. meso-2,6-Diaminoheptanedioate <=> L-Lysine + CO2 (R00451, EC 4.1.1.20). Catalysed by diaminopimelate decarboxylase: MSBR2_2873.

## Reaction sequence 11 (genes listed for only part of it)
1) L-Glutamyl-tRNA(Glu) <=> (S)-4-Amino-5-oxopentanoate. L-Glutamyl-tRNA(Glu) + NADPH + H+ <=> (S)-4-Amino-5-oxopentanoate + tRNA(Glu) + NADP+ (R04109, EC 1.2.1.70). Catalysed by glutamyl-tRNA reductase: MSBR2_1951.
2) (S)-4-Amino-5-oxopentanoate <=> 5-Aminolevulinate. 5-Aminolevulinate <=> (S)-4-Amino-5-oxopentanoate (R02272, EC 5.4.3.8). Catalysed by glutamate-1-semialdehyde 2,1-aminomutase: MSBR2_1953.
3) 5-Aminolevulinate <=> Porphobilinogen. 2 5-Aminolevulinate <=> Porphobilinogen + 2 H2O (R00036, EC 4.2.1.24). Catalysed by porphobilinogen synthase: MSBR2_1952.
4) Porphobilinogen <=> Hydroxymethylbilane. 4 Porphobilinogen + H2O <=> Hydroxymethylbilane + 4 Ammonia (R00084, EC 2.5.1.61). Catalysed by hydroxymethylbilane synthase: MSBR2_1954.
5) Hydroxymethylbilane <=> Uroporphyrinogen III. Hydroxymethylbilane <=> Uroporphyrinogen III + H2O (R03165, EC 4.2.1.75). Catalysed by uroporphyrinogen-III synthase: MSBR2_1698.
6) Uroporphyrinogen III <=> Precorrin 2. 2 S-Adenosyl-L-methionine + Uroporphyrinogen III <=> 2 S-Adenosyl-L-homocysteine + Precorrin 2 (R03194, EC 2.1.1.107). Catalysed by uroporphyrin-III C-methyltransferase: MSBR2_1699.
7) Precorrin 2 <=> Sirohydrochlorin. Precorrin 2 + NAD+ <=> Sirohydrochlorin + NADH + H+ (R03947, EC 1.3.1.76). Catalysed by precorrin-2 dehydrogenase: MSBR2_1950.
8) Sirohydrochlorin <=> Siroheme. Reaction R02864. No gene is listed for this step.

## Reaction sequence 12 (genes listed for only part of it)
1) Phosphoenolpyruvate + D-Erythrose 4-phosphate <=> 2-Dehydro-3-deoxy-D-arabino-heptonate 7-phosphate. Reaction R01826. No gene is listed for this step.
2) 2-Dehydro-3-deoxy-D-arabino-heptonate 7-phosphate <=> 3-Dehydroquinate. Reaction R03083. No gene is listed for this step.
3) 3-Dehydroquinate <=> 3-Dehydroshikimate. 3-Dehydroquinate <=> 3-Dehydroshikimate + H2O (R03084, EC 4.2.1.10). Catalysed by 3-dehydroquinate dehydratase I: MSBR2_2307.
4) 3-Dehydroshikimate <=> Shikimate. Shikimate + NADP+ <=> 3-Dehydroshikimate + NADPH + H+ (R02413, EC 1.1.1.25). Catalysed by shikimate dehydrogenase: MSBR2_2308.
5) Shikimate <=> Shikimate 3-phosphate. ATP + Shikimate <=> ADP + Shikimate 3-phosphate (R02412, EC 2.7.1.71). Catalysed by shikimate kinase: MSBR2_0121, MSBR2_1299.
6) Shikimate 3-phosphate <=> 5-O-(1-Carboxyvinyl)-3-phosphoshikimate. Phosphoenolpyruvate + Shikimate 3-phosphate <=> Orthophosphate + 5-O-(1-Carboxyvinyl)-3-phosphoshikimate (R03460, EC 2.5.1.19). Catalysed by 3-phosphoshikimate 1-carboxyvinyltransferase: MSBR2_2277.
7) 5-O-(1-Carboxyvinyl)-3-phosphoshikimate <=> Chorismate. 5-O-(1-Carboxyvinyl)-3-phosphoshikimate <=> Chorismate + Orthophosphate (R01714, EC 4.2.3.5). Catalysed by chorismate synthase: MSBR2_1942.

## Reaction sequence 13 (genes listed for only part of it)
1) L-Aspartate <=> 4-Phospho-L-aspartate. Reaction R00480 (MSBR2_2245), as in step 1 of reaction sequence 10.
2) 4-Phospho-L-aspartate <=> L-Aspartate 4-semialdehyde. Reaction R02291 (MSBR2_2094), as in step 2 of reaction sequence 10.
3) L-Aspartate 4-semialdehyde <=> L-Homoserine. L-Homoserine + NAD+ <=> L-Aspartate 4-semialdehyde + NADH + H+ (R01773, EC 1.1.1.3). Catalysed by homoserine dehydrogenase: MSBR2_1390. Alternatively: L-Homoserine + NADP+ <=> L-Aspartate 4-semialdehyde + NADPH + H+ (R01775, EC 1.1.1.3). Catalysed by homoserine dehydrogenase: MSBR2_1390.
4) L-Homoserine <=> O-Phospho-L-homoserine. Reaction R01771. No gene is listed for this step.
5) O-Phospho-L-homoserine <=> L-Threonine. O-Phospho-L-homoserine + H2O <=> L-Threonine + Orthophosphate (R01466, EC 4.2.3.1). Catalysed by threonine synthase: MSBR2_2421.

## Reaction sequence 14 (genes listed for only part of it)
1) Ammonia <=> L-Glutamine. ATP + L-Glutamate + Ammonia <=> ADP + Orthophosphate + L-Glutamine (R00253, EC 6.3.1.2). Catalysed by glutamine synthetase: MSBR2_0153, MSBR2_3191.
2) L-Glutamine <=> Carbamoyl phosphate. 2 ATP + L-Glutamine + HCO3- + H2O <=> 2 ADP + Orthophosphate + L-Glutamate + Carbamoyl phosphate (R00575, EC 6.3.5.5). Catalysed by carbamoyl-phosphate synthase large subunit: MSBR2_1185; carbamoyl-phosphate synthase small subunit: MSBR2_1184.
3) Carbamoyl phosphate <=> L-Citrulline. Carbamoyl phosphate + L-Ornithine <=> Orthophosphate + L-Citrulline (R01398, EC 2.1.3.3). Catalysed by ornithine carbamoyltransferase: MSBR2_0087.
4) L-Citrulline <=> N-(L-Arginino)succinate. ATP + L-Citrulline + L-Aspartate <=> AMP + Diphosphate + N-(L-Arginino)succinate (R01954, EC 6.3.4.5). Catalysed by argininosuccinate synthase: MSBR2_1186.
5) N-(L-Arginino)succinate <=> L-Arginine. N-(L-Arginino)succinate <=> Fumarate + L-Arginine (R01086, EC 4.3.2.1). Catalysed by argininosuccinate lyase: MSBR2_1365.
6) L-Arginine <=> CO2 + Ammonia. Reaction R13308. No gene is listed for this step.

## Reaction sequence 15 (genes listed for only part of it)
1) Acetyl-CoA + Oxaloacetate <=> Citrate. Citrate + CoA <=> Acetyl-CoA + H2O + Oxaloacetate (R00351, EC 2.3.3.1, 2.3.3.3). Catalysed by citrate synthase: MSBR2_2049; citrate (Re)-synthase: MSBR2_3146.
2) Citrate <=> cis-Aconitate. Citrate <=> cis-Aconitate + H2O (R01325, EC 4.2.1.3). Catalysed by aconitate hydratase: MSBR2_2048.
3) cis-Aconitate <=> Isocitrate. Isocitrate <=> cis-Aconitate + H2O (R01900, EC 4.2.1.3). Catalysed by aconitate hydratase: MSBR2_2048.
4) Isocitrate <=> Glyoxylate. Reaction R00479. No gene is listed for this step.
5) Acetyl-CoA + Glyoxylate => (S)-Malate. Reaction R00472 or R00473 then R10612. No gene is listed for this step.
6) (S)-Malate <=> Oxaloacetate. (S)-Malate + NAD+ <=> Oxaloacetate + NADH + H+ (R00342, EC 1.1.1.37). Catalysed by malate dehydrogenase: MSBR2_2906.

## Reaction sequence 16
1) Chorismate <=> Prephenate (R01715, EC 5.4.99.5). Catalysed by chorismate mutase: MSBR2_1298.
2) Prephenate <=> Phenylpyruvate. Prephenate <=> Phenylpyruvate + H2O + CO2 (R01373, EC 4.2.1.51). Catalysed by prephenate dehydratase: MSBR2_1642.
3) Phenylpyruvate <=> L-Phenylalanine. L-Phenylalanine + 2-Oxoglutarate <=> Phenylpyruvate + L-Glutamate (R00694, EC 2.6.1.1, 2.6.1.9). Catalysed by aspartate aminotransferase: MSBR2_1305, MSBR2_2390; histidinol-phosphate aminotransferase: MSBR2_2257.

## Further reactions
  L-Glutamate <=> L-Glutamyl-tRNA(Glu). tRNA(Glu) + L-Glutamate + ATP <=> L-Glutamyl-tRNA(Glu) + Diphosphate + AMP (R05578, EC 6.1.1.17). Catalysed by glutamyl-tRNA synthetase: MSBR2_1959.
  D-Ribulose 1,5-bisphosphate <=> 2-Phosphoglycolate + 3-Phospho-D-glycerate. D-Ribulose 1,5-bisphosphate + Oxygen <=> 3-Phospho-D-glycerate + 2-Phosphoglycolate (R03140, EC 4.1.1.39). Catalysed by ribulose-bisphosphate carboxylase large chain: MSBR2_2288.
  2-Phosphoglycolate <=> Glycolate. 2-Phosphoglycolate + H2O <=> Glycolate + Orthophosphate (R01334, EC 3.1.3.18). Catalysed by phosphoglycolate phosphatase: MSBR2_0925; phosphoglycolate phosphatase: MSBR2_0454.
  Glycolate + Oxygen <=> Glyoxylate + Hydrogen peroxide (R00475, EC 1.1.3.15). Catalysed by glycolate dehydrogenase FAD-linked subunit: MSBR2_0045.
  Glycine <=> L-Serine. 5,10-Methylenetetrahydrofolate + Glycine + H2O <=> Tetrahydrofolate + L-Serine (R00945, EC 2.1.2.1). Catalysed by glycine hydroxymethyltransferase: MSBR2_1404.
  D-Ribulose 5-phosphate <=> L-3,4-Dihydroxybutan-2-one 4-phosphate. D-Ribulose 5-phosphate <=> L-3,4-Dihydroxybutan-2-one 4-phosphate + Formate (R07281, EC 4.1.99.12). Catalysed by 3,4-dihydroxy 2-butanone 4-phosphate synthase: MSBR2_1940.
  5-Amino-6-(1-D-ribitylamino)uracil + L-3,4-Dihydroxybutan-2-one 4-phosphate <=> 6,7-Dimethyl-8-(D-ribityl)lumazine. 5-Amino-6-(1-D-ribitylamino)uracil + L-3,4-Dihydroxybutan-2-one 4-phosphate <=> 6,7-Dimethyl-8-(D-ribityl)lumazine + 2 H2O + Orthophosphate (R04457, EC 2.5.1.78). Catalysed by 6,7-dimethyl-8-ribityllumazine synthase: MSBR2_2391.
  6,7-Dimethyl-8-(D-ribityl)lumazine <=> Riboflavin. 2 6,7-Dimethyl-8-(D-ribityl)lumazine <=> Riboflavin + 5-Amino-6-(1-D-ribitylamino)uracil (R00066, EC 2.5.1.9). Catalysed by riboflavin synthase: MSBR2_2392.
  FMN <=> FAD. ATP + FMN <=> Diphosphate + FAD (R00161, EC 2.7.7.2). Catalysed by FAD synthetase: MSBR2_2389.
  4-Hydroxy-3-polyprenylbenzoate <=> 2-Polyprenylphenol. 2-Polyprenylphenol + CO2 <=> 4-Hydroxy-3-polyprenylbenzoate (R04985, EC 4.1.1.98). Catalysed by flavin prenyltransferase: MSBR2_1842.
  3,4-Dihydroxy-L-phenylalanine <=> 4,5-seco-Dopa. 3,4-Dihydroxy-L-phenylalanine + Oxygen <=> 4,5-seco-Dopa (R08836, EC 1.13.11.-). Catalysed by 4,5-DOPA dioxygenase extradiol: MSBR2_0083.
  D-Fructose 6-phosphate <=> D-Mannose 6-phosphate. D-Mannose 6-phosphate <=> D-Fructose 6-phosphate (R00772, EC 5.3.1.8). Catalysed by mannose-1-phosphate guanylyltransferase / mannose-6-phosphate isomerase: MSBR2_2683, MSBR2_2685.
  D-Mannose 6-phosphate <=> D-Mannose 1-phosphate (R01818, EC 5.4.2.8). Catalysed by phosphomannomutase / phosphoglucomutase: MSBR2_0205, MSBR2_2057.
  D-Mannose 1-phosphate <=> GDP-mannose. GTP + D-Mannose 1-phosphate <=> Diphosphate + GDP-mannose (R00885, EC 2.7.7.13). Catalysed by mannose-1-phosphate guanylyltransferase: MSBR2_1650; mannose-1-phosphate guanylyltransferase / mannose-6-phosphate isomerase: MSBR2_2683, MSBR2_2685.
  Indoleglycerol phosphate <=> Indole. Indoleglycerol phosphate <=> Indole + D-Glyceraldehyde 3-phosphate (R02340, EC 4.2.1.20). Catalysed by tryptophan synthase alpha chain: MSBR2_0461; tryptophan synthase beta chain: MSBR2_0460; tryptophan synthase beta chain: MSBR2_1129.
  L-Methionine <=> S-Adenosyl-L-methionine. Orthophosphate + Diphosphate + S-Adenosyl-L-methionine <=> ATP + L-Methionine + H2O (R00177, EC 2.5.1.6). Catalysed by S-adenosylmethionine synthetase: MSBR2_1576, MSBR2_2137.
  L-Aspartate <=> beta-Alanine. L-Aspartate <=> beta-Alanine + CO2 (R00489, EC 4.1.1.11, 4.1.1.15). Catalysed by glutamate decarboxylase: MSBR2_1078; tyrosine decarboxylase / aspartate 1-decarboxylase: MSBR2_3469.
  L-Arogenate <=> L-Phenylalanine. L-Arogenate <=> L-Phenylalanine + H2O + CO2 (R00691, EC 4.2.1.51). Catalysed by prephenate dehydratase: MSBR2_1642.
  trans,trans-Farnesyl diphosphate <=> di-trans,poly-cis-Undecaprenyl diphosphate. trans,trans-Farnesyl diphosphate + 8 Isopentenyl diphosphate <=> di-trans,poly-cis-Undecaprenyl diphosphate + 8 Diphosphate (R06447, EC 2.5.1.31). Catalysed by undecaprenyl diphosphate synthase: MSBR2_0936, MSBR2_3283.
  trans,trans-Farnesyl diphosphate <=> all-trans-Octaprenyl diphosphate. trans,trans-Farnesyl diphosphate + 5 Isopentenyl diphosphate <=> all-trans-Octaprenyl diphosphate + 5 Diphosphate (R09248, EC 2.5.1.90). Catalysed by octaprenyl-diphosphate synthase: MSBR2_1781.
  Acetate <=> Acetyl-CoA. ATP + Acetate + CoA <=> AMP + Diphosphate + Acetyl-CoA (R00235, EC 6.2.1.1). Catalysed by acetyl-CoA synthetase: MSBR2_0146.
  Malonyl-CoA <=> Dodecanoyl-[acyl-carrier protein]. Malonyl-CoA + Acetyl-CoA <=> Dodecanoyl-[acyl-carrier protein] (R11671). Catalysed by 3-oxoacyl-[acyl-carrier protein] reductase: MSBR2_0301, MSBR2_0302.
  L-Aspartate <=> Oxaloacetate. L-Aspartate + 2-Oxoglutarate <=> Oxaloacetate + L-Glutamate (R00355, EC 2.6.1.1). Catalysed by aspartate aminotransferase: MSBR2_1305, MSBR2_2390.

Name of this pathway: Biosynthesis of secondary metabolites - Methanosarcina barkeri 227
KEGG pathway mbar01110
Class: Pathway map
